OptFlux repository model iND750: genome-scale metabolic model of Saccharomyces cerevisiae S288C

The model has 1266 reactions, 1177 metabolites and 750 genes. Metabolites by compartment: cytosol 577, extraorganism 232, mitochondria 216, peroxisome 78, nucleus 34, GolgiApparatus 16, endoplasmicReticulum 14, vacuole 10.

Subsystems (reactions, genes):
- Exchange and demand reactions: 116, 0
- Transport, Extracellular: 113, 82
- Transport, Mitochondrial: 101, 15
- Nucleotide Salvage Pathway: 77, 24
- Fatty Acid Biosynthesis: 63, 21
- Tyrosine, Tryptophan, and Phenylalanine Metabolism: 55, 35
- Purine and Pyrimidine Biosynthesis: 52, 46
- Transport, Peroxisomal: 39, 4
- Arginine and Proline Metabolism: 38, 30
- Sphingolipid Metabolism: 37, 14
- Fatty Acid Degradation: 35, 3
- Phospholipid Biosynthesis: 35, 28
- Folate Metabolism: 29, 21
- Sterol Biosynthesis: 29, 21
- Valine, Leucine, and Isoleucine Metabolism: 24, 15
- Transport, Nuclear: 23, 0
- Glycolysis/Gluconeogenesis: 22, 28
- Glycine and Serine Metabolism: 20, 20
- NAD Biosynthesis: 19, 9
- Alternate Carbon Metabolism: 18, 23
- Threonine and Lysine Metabolism: 18, 15
- Oxidative Phosphorylation: 18, 72
- Pantothenate and CoA Biosynthesis: 16, 9
- Methionine Metabolism: 16, 14
- Histidine Metabolism: 16, 17
- Alanine and Aspartate Metabolism: 15, 16
- Other Amino Acid Metabolism: 14, 14
- Glutamate metabolism: 14, 15
- Thiamine Metabolism: 14, 6
- Citric Acid Cycle: 13, 22
- Galactose metabolism: 13, 12
- Pentose Phosphate Pathway: 13, 16
- Riboflavin Metabolism: 12, 7
- Transport, Endoplasmic Reticular: 10, 0
- Quinone Biosynthesis: 10, 17
- Pyruvate Metabolism: 9, 13
- Cysteine Metabolism: 9, 9
- Porphyrin and Chlorophyll Metabolism: 9, 9
- Glycerolipid Metabolism: 9, 10
- Anaplerotic reactions: 9, 9
- Pyridoxine Metabolism: 9, 2
- Glutamine Metabolism: 7, 9
- Transport, Vacuolar: 7, 0
- Glycoprotein Metabolism: 7, 16
- Fructose and Mannose Metabolism: 6, 6
- Asparagine metabolism: 4, 7
- Transport, Golgi Apparatus: 4, 0
- Reactions with no subsystem: 4, 0
- Nitrogen Metabolism: 3, 3
- Arabinose Metabolism: 3, 2
- Xylose Metabolism: 3, 3
- Starch and Sucrose Metabolism: 2, 4
- Methane Metabolism: 2, 4
- Aminosugar Metabolism: 1, 2
- Glucosamine Metabolism: 1, 0
- Mannitol Metabolism: 1, 0

Biomass reaction biomass_SC4_bal: 1.1348 1,3-beta-D-Glucan + 0.4588 L-Alanine + 0.046 AMP + 0.1607 L-Arginine + 0.1017 L-Asparagine + 0.2975 L-Aspartate + 59.276 ATP + 0.0447 CMP + 0.0066 L-Cysteine + 0.0036 dAMP + 0.0024 dCMP + 0.0024 dGMP + 0.0036 dTMP + 0.0007 Ergosterol + 0.1054 L-Glutamine + 0.3018 L-Glutamate + 0.2904 Glycine + 0.5185 Glycogen + 0.046 GMP + 59.276 H2O + 0.0663 L-Histidine + 0.1927 L-Isoleucine + 0.2964 L-Leucine + 0.2862 L-Lysine + 0.8079 Mannan + 0.0507 L-Methionine + 6e-06 Phosphatidate, yeast-specific + 6e-05 Phosphatidylcholine, yeast-specific + 4.5e-05 phosphatidylethanolamine, yeast-specific + 0.1339 L-Phenylalanine + 0.1647 L-Proline + 1.7e-05 phosphatidylserine, yeast-specific + 5.3e-05 phosphatidyl-1D-myo-inositol, yeast-specific + 0.1854 L-Serine + 0.02 Sulfate + 0.1914 L-Threonine + 0.0234 Trehalose + 6.6e-05 triglyceride, yeast-specific + 0.0284 L-Tryptophan + 0.102 L-Tyrosine + 0.0599 UMP + 0.2646 L-Valine + 0.0015 zymosterol => 59.276 ADP + 58.7162 H+ + 59.305 Phosphate